A KEGG organism pathway
Organism: Pasteurellaceae bacterium NI1060 (Prokaryotes > Bacteria > other Gammaproteobacteria > unclassified Pasteurellaceae)
Genes are placed on KEGG's reference pathway by orthology. The organism may not use every step.
Only part of this genome's gene assignments is listed here.

## Reaction sequence 1
Step 1: L-Glutamate => L-Glutamyl-tRNA(Glu). tRNA(Glu) + L-Glutamate + ATP <=> L-Glutamyl-tRNA(Glu) + Diphosphate + AMP (R05578, EC 6.1.1.17). Catalysed by glutamyl-tRNA synthetase: AC062_1505.
Step 2: L-Glutamyl-tRNA(Glu) => (S)-4-Amino-5-oxopentanoate. L-Glutamyl-tRNA(Glu) + NADPH + H+ <=> (S)-4-Amino-5-oxopentanoate + tRNA(Glu) + NADP+ (R04109, EC 1.2.1.70). Catalysed by glutamyl-tRNA reductase: AC062_1780.
Step 3: (S)-4-Amino-5-oxopentanoate => 5-Aminolevulinate. 5-Aminolevulinate <=> (S)-4-Amino-5-oxopentanoate (R02272, EC 5.4.3.8). Catalysed by glutamate-1-semialdehyde 2,1-aminomutase: AC062_1965.
Step 4: 5-Aminolevulinate => Porphobilinogen. 2 5-Aminolevulinate <=> Porphobilinogen + 2 H2O (R00036, EC 4.2.1.24). Catalysed by porphobilinogen synthase: AC062_0639.
Step 5: Porphobilinogen => Hydroxymethylbilane. 4 Porphobilinogen + H2O <=> Hydroxymethylbilane + 4 Ammonia (R00084, EC 2.5.1.61). Catalysed by hydroxymethylbilane synthase: AC062_1160.
Step 6: Hydroxymethylbilane => Uroporphyrinogen III. Hydroxymethylbilane <=> Uroporphyrinogen III + H2O (R03165, EC 4.2.1.75). Catalysed by uroporphyrinogen-III synthase: AC062_1161.
Step 7: Uroporphyrinogen III => Coproporphyrinogen III. Uroporphyrinogen III <=> Coproporphyrinogen III + 4 CO2 (R03197, EC 4.1.1.37). Catalysed by uroporphyrinogen decarboxylase: AC062_0541.
Step 8: Coproporphyrinogen III => Protoporphyrinogen IX. Coproporphyrinogen III + 2 S-Adenosyl-L-methionine <=> Protoporphyrinogen IX + 2 CO2 + 2 L-Methionine + 2 5'-Deoxyadenosine (R06895, EC 1.3.98.3). Catalysed by oxygen-independent coproporphyrinogen III oxidase: AC062_0724.
Step 9: Protoporphyrinogen IX => Protoporphyrin. Protoporphyrinogen IX + 3 Quinone <=> Protoporphyrin + 3 Hydroquinone (R09489, EC 1.3.5.3). Catalysed by menaquinone-dependent protoporphyrinogen oxidase: AC062_1198.
Step 10: Protoporphyrin => Heme. Protoporphyrin + Fe2+ <=> Heme + 2 H+ (R00310, EC 4.98.1.1). Catalysed by protoporphyrin/coproporphyrin ferrochelatase: AC062_1915.

## Reaction sequence 2 (genes listed for only part of it)
Step 1: GTP => Formamidopyrimidine nucleoside triphosphate. GTP + H2O <=> Formamidopyrimidine nucleoside triphosphate (R00428, EC 3.5.4.16). Catalysed by GTP cyclohydrolase IA: AC062_2011.
Step 2: Formamidopyrimidine nucleoside triphosphate => 2,5-Diaminopyrimidine nucleoside triphosphate. Formamidopyrimidine nucleoside triphosphate + H2O <=> 2,5-Diaminopyrimidine nucleoside triphosphate + Formate (R05046, EC 3.5.4.16). Catalysed by GTP cyclohydrolase IA: AC062_2011.
Step 3: 2,5-Diaminopyrimidine nucleoside triphosphate <=> 2,5-Diamino-6-(5'-triphosphoryl-3',4'-trihydroxy-2'-oxopentyl)-amino-4-oxopyrimidine (R05048, EC 3.5.4.16). Catalysed by GTP cyclohydrolase IA: AC062_2011.
Step 4: 2,5-Diamino-6-(5'-triphosphoryl-3',4'-trihydroxy-2'-oxopentyl)-amino-4-oxopyrimidine => 7,8-Dihydroneopterin 3'-triphosphate. 7,8-Dihydroneopterin 3'-triphosphate + H2O <=> 2,5-Diamino-6-(5'-triphosphoryl-3',4'-trihydroxy-2'-oxopentyl)-amino-4-oxopyrimidine (R04639, EC 3.5.4.16). Catalysed by GTP cyclohydrolase IA: AC062_2011.
Step 5: 7,8-Dihydroneopterin 3'-triphosphate => Dihydroneopterin phosphate. 7,8-Dihydroneopterin 3'-triphosphate + H2O <=> Dihydroneopterin phosphate + Diphosphate (R04638, EC 3.6.1.67). Catalysed by dihydroneopterin triphosphate diphosphatase: AC062_0424.
Step 6: Dihydroneopterin phosphate => 7,8-Dihydroneopterin. Reaction R04621.
* Alternative to steps 5-6: 7,8-Dihydroneopterin 3'-triphosphate => 7,8-Dihydroneopterin. 7,8-Dihydroneopterin 3'-triphosphate + 3 H2O <=> 7,8-Dihydroneopterin + 3 Orthophosphate (R04620, EC 3.1.3.1). Catalysed by alkaline phosphatase: AC062_1133.
Step 7: 7,8-Dihydroneopterin => 6-(Hydroxymethyl)-7,8-dihydropterin. 7,8-Dihydroneopterin <=> Glycolaldehyde + 6-(Hydroxymethyl)-7,8-dihydropterin (R03504, EC 4.1.2.25). Catalysed by 7,8-dihydroneopterin aldolase/epimerase/oxygenase: AC062_1553.
Step 8: 6-(Hydroxymethyl)-7,8-dihydropterin => 6-Hydroxymethyl-7,8-dihydropterin diphosphate. ATP + 6-(Hydroxymethyl)-7,8-dihydropterin <=> AMP + 6-Hydroxymethyl-7,8-dihydropterin diphosphate (R03503, EC 2.7.6.3). Catalysed by 2-amino-4-hydroxy-6-hydroxymethyldihydropteridine diphosphokinase: AC062_0177.
Step 9: From the product of step 7: 6-(Hydroxymethyl)-7,8-dihydropterin => Dihydropteroate. 6-(Hydroxymethyl)-7,8-dihydropterin + 4-Aminobenzoate <=> Dihydropteroate + H2O (R03066, EC 2.5.1.15). Catalysed by dihydropteroate synthase: AC062_2248.
Step 10: From the product of step 8: 6-Hydroxymethyl-7,8-dihydropterin diphosphate => Dihydropteroate. 6-Hydroxymethyl-7,8-dihydropterin diphosphate + 4-Aminobenzoate <=> Diphosphate + Dihydropteroate (R03067, EC 2.5.1.15). Catalysed by dihydropteroate synthase: AC062_2248.
Step 11: Dihydropteroate => Dihydrofolate. ATP + Dihydropteroate + L-Glutamate <=> ADP + Orthophosphate + Dihydrofolate (R02237, EC 6.3.2.12, 6.3.2.17). Catalysed by dihydrofolate synthase / folylpolyglutamate synthase: AC062_0026.
Step 12: Dihydrofolate <=> Tetrahydrofolate. Tetrahydrofolate + NAD+ <=> Dihydrofolate + NADH + H+ (R00936, EC 1.5.1.3). Catalysed by dihydrofolate reductase: AC062_0648. Alternatively: Tetrahydrofolate + NADP+ <=> Dihydrofolate + NADPH + H+ (R00939, EC 1.5.1.3). Catalysed by dihydrofolate reductase: AC062_0648.

## Reaction sequence 3 (genes listed for only part of it)
Step 1: Malonyl-[acyl-carrier protein] => Malonyl-[acp] methyl ester. S-Adenosyl-L-methionine + Malonyl-[acyl-carrier protein] <=> S-Adenosyl-L-homocysteine + Malonyl-[acp] methyl ester (R09543, EC 2.1.1.197). Catalysed by malonyl-CoA O-methyltransferase: AC062_0007.
Step 2: Malonyl-[acp] methyl ester => 3-Ketoglutaryl-[acp] methyl ester. Malonyl-[acp] methyl ester + Malonyl-[acyl-carrier protein] <=> 3-Ketoglutaryl-[acp] methyl ester + CO2 + Acyl-carrier protein (R10115, EC 2.3.1.179). Catalysed by 3-oxoacyl-[acyl-carrier-protein] synthase II: AC062_0869.
Step 3: 3-Ketoglutaryl-[acp] methyl ester => 3-Hydroxyglutaryl-[acp] methyl ester. Reaction R10116.
Step 4: 3-Hydroxyglutaryl-[acp] methyl ester => Enoylglutaryl-[acp] methyl ester. 3-Hydroxyglutaryl-[acp] methyl ester <=> Enoylglutaryl-[acp] methyl ester + H2O (R10117, EC 4.2.1.59). Catalysed by 3-hydroxyacyl-[acyl-carrier-protein] dehydratase: AC062_0689.
Step 5: Enoylglutaryl-[acp] methyl ester => Glutaryl-[acp] methyl ester. Enoylglutaryl-[acp] methyl ester + NADPH + H+ <=> Glutaryl-[acp] methyl ester + NADP+ (R10118, EC 1.3.1.10). Catalysed by enoyl-[acyl-carrier protein] reductase I: AC062_0150.
Step 6: Glutaryl-[acp] methyl ester => 3-Ketopimeloyl-[acp] methyl ester. Glutaryl-[acp] methyl ester + Malonyl-[acyl-carrier protein] <=> 3-Ketopimeloyl-[acp] methyl ester + CO2 + Acyl-carrier protein (R10119, EC 2.3.1.179). Catalysed by 3-oxoacyl-[acyl-carrier-protein] synthase II: AC062_0869.
Step 7: 3-Ketopimeloyl-[acp] methyl ester => 3-Hydroxypimeloyl-[acp] methyl ester. Reaction R10120.
Step 8: 3-Hydroxypimeloyl-[acp] methyl ester => Enoylpimeloyl-[acp] methyl ester. 3-Hydroxypimeloyl-[acp] methyl ester <=> Enoylpimeloyl-[acp] methyl ester + H2O (R10121, EC 4.2.1.59). Catalysed by 3-hydroxyacyl-[acyl-carrier-protein] dehydratase: AC062_0689.
Step 9: Enoylpimeloyl-[acp] methyl ester => Pimeloyl-[acyl-carrier protein] methyl ester. Enoylpimeloyl-[acp] methyl ester + NADPH + H+ <=> Pimeloyl-[acyl-carrier protein] methyl ester + NADP+ (R10122, EC 1.3.1.10). Catalysed by enoyl-[acyl-carrier protein] reductase I: AC062_0150.
Step 10: Pimeloyl-[acyl-carrier protein] methyl ester => Pimeloyl-[acyl-carrier protein]. Pimeloyl-[acyl-carrier protein] methyl ester + H2O <=> Pimeloyl-[acyl-carrier protein] + Methanol (R09725, EC 3.1.1.85). Catalysed by pimeloyl-[acyl-carrier protein] methyl ester esterase: AC062_0008.

## Reaction sequence 4 (genes listed for only part of it)
Step 1: GTP => 2,5-Diamino-6-(5-phospho-D-ribosylamino)pyrimidin-4(3H)-one. GTP + 4 H2O <=> Formate + 2,5-Diamino-6-(5-phospho-D-ribosylamino)pyrimidin-4(3H)-one + 2 Orthophosphate (R00425, EC 3.5.4.25). Catalysed by GTP cyclohydrolase II: AC062_1786.
Step 2: 2,5-Diamino-6-(5-phospho-D-ribosylamino)pyrimidin-4(3H)-one => 5-Amino-6-(5'-phosphoribosylamino)uracil. 2,5-Diamino-6-(5-phospho-D-ribosylamino)pyrimidin-4(3H)-one + H2O <=> 5-Amino-6-(5'-phosphoribosylamino)uracil + Ammonia (R03459, EC 3.5.4.26). Catalysed by diaminohydroxyphosphoribosylaminopyrimidine deaminase / 5-amino-6-(5-phosphoribosylamino)uracil reductase: AC062_0154.
Step 3: 5-Amino-6-(5'-phosphoribosylamino)uracil => 5-Amino-6-(5'-phospho-D-ribitylamino)uracil. 5-Amino-6-(5'-phospho-D-ribitylamino)uracil + NADP+ <=> 5-Amino-6-(5'-phosphoribosylamino)uracil + NADPH + H+ (R03458, EC 1.1.1.193). Catalysed by diaminohydroxyphosphoribosylaminopyrimidine deaminase / 5-amino-6-(5-phosphoribosylamino)uracil reductase: AC062_0154.
Step 4: 5-Amino-6-(5'-phospho-D-ribitylamino)uracil => 5-Amino-6-(1-D-ribitylamino)uracil. 5-Amino-6-(5'-phospho-D-ribitylamino)uracil + H2O <=> 5-Amino-6-(1-D-ribitylamino)uracil + Orthophosphate (R07280, EC 3.1.3.104). Catalysed by FMN hydrolase / 5-amino-6-(5-phospho-D-ribitylamino)uracil phosphatase: AC062_1298.
Step 5: New starting compound: D-Ribulose 5-phosphate => L-3,4-Dihydroxybutan-2-one 4-phosphate. D-Ribulose 5-phosphate <=> L-3,4-Dihydroxybutan-2-one 4-phosphate + Formate (R07281, EC 4.1.99.12). Catalysed by 3,4-dihydroxy 2-butanone 4-phosphate synthase: AC062_1211.
Step 6: 5-Amino-6-(1-D-ribitylamino)uracil + L-3,4-Dihydroxybutan-2-one 4-phosphate => 6,7-Dimethyl-8-(D-ribityl)lumazine. 5-Amino-6-(1-D-ribitylamino)uracil + L-3,4-Dihydroxybutan-2-one 4-phosphate <=> 6,7-Dimethyl-8-(D-ribityl)lumazine + 2 H2O + Orthophosphate (R04457, EC 2.5.1.78). Catalysed by 6,7-dimethyl-8-ribityllumazine synthase: AC062_2442.
Step 7: 6,7-Dimethyl-8-(D-ribityl)lumazine => Riboflavin. 2 6,7-Dimethyl-8-(D-ribityl)lumazine <=> Riboflavin + 5-Amino-6-(1-D-ribitylamino)uracil (R00066, EC 2.5.1.9). Catalysed by riboflavin synthase: AC062_0032.
Step 8: Riboflavin => FMN. Reaction R00549.
Step 9: FMN => FAD. Reaction R00161.

## Reaction sequence 5
Step 1: UMP <=> UDP. ATP + UMP <=> ADP + UDP (R00158, EC 2.7.4.22). Catalysed by uridylate kinase: AC062_0698.
Step 2: UDP <=> UTP. ATP + UDP <=> ADP + UTP (R00156, EC 2.7.4.6). Catalysed by nucleoside-diphosphate kinase: AC062_1748.
Step 3: UTP => CTP. ATP + UTP + Ammonia <=> ADP + Orthophosphate + CTP (R00571, EC 6.3.4.2). Catalysed by CTP synthase: AC062_0544. Alternatively: ATP + UTP + L-Glutamine + H2O <=> ADP + Orthophosphate + CTP + L-Glutamate (R00573, EC 6.3.4.2). Catalysed by CTP synthase: AC062_0544.
Step 4: CTP <=> CDP. ATP + CDP <=> ADP + CTP (R00570, EC 2.7.4.6). Catalysed by nucleoside-diphosphate kinase: AC062_1748.

## Reaction sequence 6
Step 1: Pimeloyl-[acyl-carrier protein] => 8-Amino-7-oxononanoate. Pimeloyl-[acyl-carrier protein] + L-Alanine <=> 8-Amino-7-oxononanoate + Acyl-carrier protein + CO2 (R10124, EC 2.3.1.47). Catalysed by 8-amino-7-oxononanoate synthase: AC062_0009.
Step 2: New starting compound: Pimeloyl-CoA => 8-Amino-7-oxononanoate. Pimeloyl-CoA + L-Alanine <=> 8-Amino-7-oxononanoate + CoA + CO2 (R03210, EC 2.3.1.47). Catalysed by 8-amino-7-oxononanoate synthase: AC062_0009.
Step 3: 8-Amino-7-oxononanoate => 7,8-Diaminononanoate. S-Adenosyl-L-methionine + 8-Amino-7-oxononanoate <=> S-Adenosyl-4-methylthio-2-oxobutanoate + 7,8-Diaminononanoate (R03231, EC 2.6.1.62). Catalysed by adenosylmethionine---8-amino-7-oxononanoate aminotransferase: AC062_0010.
Step 4: 7,8-Diaminononanoate => Dethiobiotin. ATP + 7,8-Diaminononanoate + CO2 <=> ADP + Orthophosphate + Dethiobiotin (R03182, EC 6.3.3.3). Catalysed by dethiobiotin synthetase: AC062_0006.
Step 5: Dethiobiotin => Biotin. Dethiobiotin + Sulfur donor + 2 S-Adenosyl-L-methionine + 2 e- + 2 H+ <=> Biotin + 2 L-Methionine + 2 5'-Deoxyadenosine (R01078, EC 2.8.1.6). Catalysed by biotin synthase: AC062_1927.

## Reaction sequence 7
Step 1: IMP => N6-(1,2-Dicarboxyethyl)-AMP. GTP + IMP + L-Aspartate <=> GDP + Orthophosphate + N6-(1,2-Dicarboxyethyl)-AMP (R01135, EC 6.3.4.4). Catalysed by adenylosuccinate synthase: AC062_0114.
Step 2: N6-(1,2-Dicarboxyethyl)-AMP => AMP. N6-(1,2-Dicarboxyethyl)-AMP <=> Fumarate + AMP (R01083, EC 4.3.2.2). Catalysed by adenylosuccinate lyase: AC062_1303.
Step 3: AMP => ADP. ATP + AMP <=> 2 ADP (R00127, EC 2.7.4.3). Catalysed by adenylate kinase: AC062_1674.
Step 4: ADP => ATP. ATP + NDP <=> ADP + Nucleoside triphosphate (R00331, EC 2.7.4.6). Catalysed by nucleoside-diphosphate kinase: AC062_1748.

## Reaction sequence 8
Step 1: Octanoyl-[acp] => [Lipoyl-carrier protein E2]-N6-octanoyl-L-lysine. Octanoyl-[acp] + Lipoyl-carrier protein E2 <=> [Lipoyl-carrier protein E2]-N6-octanoyl-L-lysine + Acyl-carrier protein (R12427, EC 2.3.1.181). Catalysed by lipoyl(octanoyl) transferase: AC062_1692.
Step 2: [Lipoyl-carrier protein E2]-N6-octanoyl-L-lysine => Enzyme N6-(dihydrolipoyl)lysine. [Lipoyl-carrier protein E2]-N6-octanoyl-L-lysine + [Fe-S] cluster scaffold protein carrying a [4Fe-4S]2+ cluster + 2 S-Adenosyl-L-methionine + 2 Reduced [2Fe-2S] ferredoxin + 8 H+ <=> Enzyme N6-(dihydrolipoyl)lysine + [Fe-S] cluster scaffold protein + 2 Hydrogen sulfide + 4 Fe2+ + 2 L-Methionine + 2 5'-Deoxyadenosine + 2 Oxidized [2Fe-2S] ferredoxin (R12423, EC 2.8.1.8). Catalysed by lipoyl synthase: AC062_1693.
Step 3: From the substrate of step 1: Octanoyl-[acp] => [Glycine cleavage system H]-N6-octanoyl-L-lysine. Octanoyl-[acp] + Glycine cleavage system H <=> [Glycine cleavage system H]-N6-octanoyl-L-lysine + Acyl-carrier protein (R12428, EC 2.3.1.181). Catalysed by lipoyl(octanoyl) transferase: AC062_1692.
Step 4: [Glycine cleavage system H]-N6-octanoyl-L-lysine => Dihydrolipoylprotein. [Glycine cleavage system H]-N6-octanoyl-L-lysine + [Fe-S] cluster scaffold protein carrying a [4Fe-4S]2+ cluster + 2 S-Adenosyl-L-methionine + 2 Reduced [2Fe-2S] ferredoxin + 8 H+ <=> Dihydrolipoylprotein + [Fe-S] cluster scaffold protein + 2 Hydrogen sulfide + 4 Fe2+ + 2 L-Methionine + 2 5'-Deoxyadenosine + 2 Oxidized [2Fe-2S] ferredoxin (R12424, EC 2.8.1.8). Catalysed by lipoyl synthase: AC062_1693.

## Reaction sequence 9 (genes listed for only part of it)
Step 1: Pantothenate => D-4'-Phosphopantothenate. ATP + Pantothenate <=> ADP + D-4'-Phosphopantothenate (R03018, EC 2.7.1.33). Catalysed by type I pantothenate kinase: AC062_0952.
Step 2: D-4'-Phosphopantothenate => (R)-4'-Phosphopantothenoyl-L-cysteine. Reaction R04230 or R04231.
Step 3: (R)-4'-Phosphopantothenoyl-L-cysteine => Pantetheine 4'-phosphate. Reaction R03269.
Step 4: Pantetheine 4'-phosphate => Dephospho-CoA. ATP + Pantetheine 4'-phosphate <=> Diphosphate + Dephospho-CoA (R03035, EC 2.7.7.3). Catalysed by pantetheine-phosphate adenylyltransferase: AC062_1204.
Step 5: Dephospho-CoA => CoA. ATP + Dephospho-CoA <=> ADP + CoA (R00130, EC 2.7.1.24). Catalysed by dephospho-CoA kinase: AC062_0600.

## Reaction sequence 10 (genes listed for only part of it)
Step 1: Chorismate <=> Isochorismate (R01717, EC 5.4.4.2). Catalysed by menaquinone-specific isochorismate synthase: AC062_1730.
Step 2: Isochorismate => 2-Succinyl-5-enolpyruvyl-6-hydroxy-3-cyclohexene-1-carboxylate. Isochorismate + 2-Oxoglutarate <=> 2-Succinyl-5-enolpyruvyl-6-hydroxy-3-cyclohexene-1-carboxylate + CO2 (R08165, EC 2.2.1.9). Catalysed by 2-succinyl-5-enolpyruvyl-6-hydroxy-3-cyclohexene-1-carboxylate synthase: AC062_1729.
Step 3: 2-Succinyl-5-enolpyruvyl-6-hydroxy-3-cyclohexene-1-carboxylate => (1R,6R)-6-Hydroxy-2-succinylcyclohexa-2,4-diene-1-carboxylate. 2-Succinyl-5-enolpyruvyl-6-hydroxy-3-cyclohexene-1-carboxylate <=> (1R,6R)-6-Hydroxy-2-succinylcyclohexa-2,4-diene-1-carboxylate + Pyruvate (R08166, EC 4.2.99.20). Catalysed by 2-succinyl-6-hydroxy-2,4-cyclohexadiene-1-carboxylate synthase: AC062_1728.
Step 4: (1R,6R)-6-Hydroxy-2-succinylcyclohexa-2,4-diene-1-carboxylate => 2-Succinylbenzoate. 2-Succinylbenzoate + H2O <=> (1R,6R)-6-Hydroxy-2-succinylcyclohexa-2,4-diene-1-carboxylate (R04031, EC 4.2.1.113). Catalysed by o-succinylbenzoate synthase: AC062_0607.
Step 5: 2-Succinylbenzoate => 2-Succinylbenzoyl-CoA. ATP + 2-Succinylbenzoate + CoA <=> AMP + Diphosphate + 2-Succinylbenzoyl-CoA (R04030, EC 6.2.1.26). Catalysed by o-succinylbenzoate---CoA ligase: AC062_0225.
Step 6: 2-Succinylbenzoyl-CoA => 1,4-Dihydroxy-2-naphthoyl-CoA. 2-Succinylbenzoyl-CoA <=> 1,4-Dihydroxy-2-naphthoyl-CoA + H2O (R07263, EC 4.1.3.36). Catalysed by naphthoate synthase: AC062_0608.
Step 7: 1,4-Dihydroxy-2-naphthoyl-CoA => 1,4-Dihydroxy-2-naphthoate. 1,4-Dihydroxy-2-naphthoyl-CoA + H2O <=> 1,4-Dihydroxy-2-naphthoate + CoA (R07262, EC 3.1.2.28). Catalysed by 1,4-dihydroxy-2-naphthoyl-CoA hydrolase: AC062_1916.
Step 8: 1,4-Dihydroxy-2-naphthoate + all-trans-Polyprenyl diphosphate => Demethylmenaquinol. all-trans-Polyprenyl diphosphate + 1,4-Dihydroxy-2-naphthoate <=> Demethylmenaquinol + Diphosphate + CO2 (R10757, EC 2.5.1.74). Catalysed by 1,4-dihydroxy-2-naphthoate polyprenyltransferase: AC062_1388.
Step 9: Demethylmenaquinol => Menaquinol. Reaction R09736.

## Reaction sequence 11 (genes listed for only part of it)
Step 1: GTP => (8S)-3',8-Cyclo-7,8-dihydroguanosine 5'-triphosphate. GTP + S-Adenosyl-L-methionine + Reduced acceptor <=> (8S)-3',8-Cyclo-7,8-dihydroguanosine 5'-triphosphate + 5'-Deoxyadenosine + L-Methionine + Acceptor (R09394, EC 4.1.99.22). Catalysed by GTP 3',8-cyclase: AC062_2311.
Step 2: (8S)-3',8-Cyclo-7,8-dihydroguanosine 5'-triphosphate => Precursor Z. (8S)-3',8-Cyclo-7,8-dihydroguanosine 5'-triphosphate + H2O <=> Precursor Z + Diphosphate (R11372, EC 4.6.1.17). Catalysed by cyclic pyranopterin monophosphate synthase: AC062_2312.
Step 3: Precursor Z => Molybdopterin. Precursor Z + 2 Thiocarboxy-[sulfur-carrier protein] <=> Molybdopterin + 2 Sulfur-carrier protein (R09395, EC 2.8.1.12). Catalysed by molybdopterin synthase catalytic subunit: AC062_2314.
Step 4: Molybdopterin => Adenylated molybdopterin. ATP + Molybdopterin <=> Diphosphate + Adenylated molybdopterin (R09726, EC 2.7.7.75). Catalysed by molybdopterin adenylyltransferase: AC062_0684.
Step 5: Adenylated molybdopterin => Molybdoenzyme molybdenum cofactor. Reaction R09735.

## Reaction sequence 12 (genes listed for only part of it)
Step 1: L-Glutamine => Carbamoyl phosphate. Reaction R00575.
Step 2: Carbamoyl phosphate => N-Carbamoyl-L-aspartate. Reaction R01397.
Step 3: N-Carbamoyl-L-aspartate => (S)-Dihydroorotate. Reaction R01993.
Step 4: (S)-Dihydroorotate => Orotate. (S)-Dihydroorotate + Quinone <=> Orotate + Hydroquinone (R01868, EC 1.3.5.2). Catalysed by dihydroorotate dehydrogenase: AC062_2456.
Step 5: Orotate + 5-Phospho-alpha-D-ribose 1-diphosphate => Orotidine 5'-phosphate. Orotidine 5'-phosphate + Diphosphate <=> Orotate + 5-Phospho-alpha-D-ribose 1-diphosphate (R01870, EC 2.4.2.10). Catalysed by orotate phosphoribosyltransferase: AC062_1640.
Step 6: Orotidine 5'-phosphate => UMP. Orotidine 5'-phosphate <=> UMP + CO2 (R00965, EC 4.1.1.23). Catalysed by orotidine-5'-phosphate decarboxylase: AC062_2077.

## Reaction sequence 13 (genes listed for only part of it)
Step 1: Tetrahydrofolate => 5,10-Methylenetetrahydrofolate. 5,10-Methylenetetrahydrofolate + Glycine + H2O <=> Tetrahydrofolate + L-Serine (R00945, EC 2.1.2.1). Catalysed by glycine hydroxymethyltransferase: AC062_1541.
Step 2: 5,10-Methylenetetrahydrofolate <=> 5,10-Methenyltetrahydrofolate. 5,10-Methylenetetrahydrofolate + NADP+ <=> 5,10-Methenyltetrahydrofolate + NADPH (R01220, EC 1.5.1.5). Catalysed by methylenetetrahydrofolate dehydrogenase (NADP+) / methenyltetrahydrofolate cyclohydrolase: AC062_1564.
Step 3: 5,10-Methenyltetrahydrofolate <=> 10-Formyltetrahydrofolate. 5,10-Methenyltetrahydrofolate + H2O <=> 10-Formyltetrahydrofolate + H+ (R01655, EC 3.5.4.9). Catalysed by methylenetetrahydrofolate dehydrogenase (NADP+) / methenyltetrahydrofolate cyclohydrolase: AC062_1564.
Step 4: 10-Formyltetrahydrofolate => Tetrahydrofolate. Reaction R00943.

## Reaction sequence 14 (genes listed for only part of it)
Step 1: Glycine + NAD+ => ADP-5-ethyl-4-methylthiazole-2-carboxylate. Reaction R12026.
Step 2: ADP-5-ethyl-4-methylthiazole-2-carboxylate => 2-(2-Carboxy-4-methylthiazol-5-yl)ethyl phosphate. Reaction R10711.
Step 3: New starting compound: Aminoimidazole ribotide => 4-Amino-2-methyl-5-(phosphooxymethyl)pyrimidine. Reaction R03472.
Step 4: 4-Amino-2-methyl-5-(phosphooxymethyl)pyrimidine => 4-Amino-5-hydroxymethyl-2-methylpyrimidine diphosphate. ATP + 4-Amino-2-methyl-5-(phosphooxymethyl)pyrimidine <=> ADP + 4-Amino-5-hydroxymethyl-2-methylpyrimidine diphosphate (R04509, EC 2.7.4.7). Catalysed by hydroxymethylpyrimidine/phosphomethylpyrimidine kinase: AC062_0036.
Step 5: 4-Amino-5-hydroxymethyl-2-methylpyrimidine diphosphate + 2-(2-Carboxy-4-methylthiazol-5-yl)ethyl phosphate => Thiamin monophosphate. 4-Amino-5-hydroxymethyl-2-methylpyrimidine diphosphate + 2-(2-Carboxy-4-methylthiazol-5-yl)ethyl phosphate <=> Thiamin monophosphate + Diphosphate + CO2 (R10712, EC 2.5.1.3). Catalysed by thiamine-phosphate pyrophosphorylase: AC062_0035.
Step 6: Thiamin monophosphate => Thiamin diphosphate. ATP + Thiamin monophosphate <=> ADP + Thiamin diphosphate (R00617, EC 2.7.4.16). Catalysed by thiamine-monophosphate kinase: AC062_2440.

## Further reactions
* Uroporphyrinogen III => Precorrin 2. 2 S-Adenosyl-L-methionine + Uroporphyrinogen III <=> 2 S-Adenosyl-L-homocysteine + Precorrin 2 (R03194, EC 2.1.1.107). Catalysed by uroporphyrin-III C-methyltransferase: AC062_1162.
* Adenylyl-[sulfur-carrier protein] => Thiocarboxy-[sulfur-carrier protein]. [Enzyme]-S-sulfanylcysteine + Adenylyl-[sulfur-carrier protein] + Reduced acceptor <=> AMP + Thiocarboxy-[sulfur-carrier protein] + [Enzyme]-cysteine + Acceptor (R07461, EC 2.8.1.4). Catalysed by tRNA uracil 4-sulfurtransferase: AC062_2309.
* Coproporphyrin III => Fe-coproporphyrin III. Fe-coproporphyrin III + 2 H+ <=> Coproporphyrin III + Fe2+ (R11329, EC 4.99.1.9). Catalysed by protoporphyrin/coproporphyrin ferrochelatase: AC062_1915.
* D-Fructose 6-phosphate => D-Mannose 6-phosphate. D-Mannose 6-phosphate <=> D-Fructose 6-phosphate (R00772, EC 5.3.1.8). Catalysed by mannose-6-phosphate isomerase: AC062_0264.
* D-Glucose 1-phosphate => UDP-glucose. UTP + D-Glucose 1-phosphate <=> Diphosphate + UDP-glucose (R00289, EC 2.7.7.9). Catalysed by UTP--glucose-1-phosphate uridylyltransferase: AC062_0777.
* 2-Oxo-3-hydroxy-4-phosphobutanoate <=> O-Phospho-4-hydroxy-L-threonine. O-Phospho-4-hydroxy-L-threonine + 2-Oxoglutarate <=> 2-Oxo-3-hydroxy-4-phosphobutanoate + L-Glutamate (R05085, EC 2.6.1.52). Catalysed by phosphoserine aminotransferase: AC062_0180.
* Pyridoxine phosphate => Pyridoxal phosphate. Pyridoxine phosphate + Oxygen <=> Hydrogen peroxide + Pyridoxal phosphate (R00278, EC 1.4.3.5). Catalysed by pyridoxamine 5'-phosphate oxidase: AC062_1134.
* Thiamin monophosphate => Thiamine. Thiamin monophosphate + H2O <=> Thiamine + Orthophosphate (R02135, EC 3.1.3.1). Catalysed by alkaline phosphatase: AC062_1133.
* L-Valine <=> 3-Methyl-2-oxobutanoic acid. L-Valine + 2-Oxoglutarate <=> 3-Methyl-2-oxobutanoic acid + L-Glutamate (R01214, EC 2.6.1.42). Catalysed by branched-chain amino acid aminotransferase: AC062_1978.
* 3-Aminopropanal => beta-Alanine. 3-Aminopropanal + NAD+ + H2O <=> beta-Alanine + NADH + H+ (R00904, EC 1.2.1.3). Catalysed by aldehyde dehydrogenase (NAD+): AC062_1681.
* 8-Amino-7-(carboxyamino)nonanoate => Dethiobiotin. 8-Amino-7-(carboxyamino)nonanoate + ATP <=> Dethiobiotin + ADP + Orthophosphate (R12934, EC 6.3.3.3). Catalysed by dethiobiotin synthetase: AC062_0006.
* Chorismate => 4-Amino-4-deoxychorismate. Chorismate + L-Glutamine <=> 4-Amino-4-deoxychorismate + L-Glutamate (R01716, EC 2.6.1.85). Catalysed by para-aminobenzoate synthetase component II: AC062_1989; para-aminobenzoate synthetase component I: AC062_1988.
* 4-Amino-4-deoxychorismate => 4-Aminobenzoate. 4-Amino-4-deoxychorismate <=> 4-Aminobenzoate + Pyruvate (R05553, EC 4.1.3.38). Catalysed by 4-amino-4-deoxychorismate lyase: AC062_1987.
* Phylloquinone => Phylloquinol. Phylloquinone + NADH + H+ <=> Phylloquinol + NAD+ (R03816, EC 1.6.5.2). Catalysed by NAD(P)H dehydrogenase (quinone): AC062_0215.
* GTP => 7,8-Dihydroneopterin 3'-triphosphate. GTP + H2O <=> 7,8-Dihydroneopterin 3'-triphosphate + Formate (R00424, EC 3.5.4.16). Catalysed by GTP cyclohydrolase IA: AC062_2011.
* 7,8-Dihydroneopterin 3'-triphosphate => 6-Pyruvoyltetrahydropterin. 7,8-Dihydroneopterin 3'-triphosphate <=> 6-Pyruvoyltetrahydropterin + Triphosphate (R04286, EC 4.2.3.12). Catalysed by 6-pyruvoyltetrahydropterin/6-carboxytetrahydropterin synthase: AC062_0147.
* 4-Methyl-5-(2-phosphooxyethyl)thiazole + 4-Amino-5-hydroxymethyl-2-methylpyrimidine diphosphate => Thiamin monophosphate. 4-Amino-5-hydroxymethyl-2-methylpyrimidine diphosphate + 4-Methyl-5-(2-phosphooxyethyl)thiazole <=> Diphosphate + Thiamin monophosphate (R03223, EC 2.5.1.3). Catalysed by thiamine-phosphate pyrophosphorylase: AC062_0035.
* Menaquinone => Menaquinol. Menaquinone + H+ + NADH <=> Menaquinol + NAD+ (R02964, EC 1.6.5.2). Catalysed by NAD(P)H dehydrogenase (quinone): AC062_0215.
* NAD+ => NADP+. ATP + NAD+ <=> ADP + NADP+ (R00104, EC 2.7.1.23). Catalysed by NAD+ kinase: AC062_1835.
* Dihydrofolate <=> Folate. Dihydrofolate + NAD+ <=> Folate + NADH + H+ (R02235, EC 1.5.1.3). Catalysed by dihydrofolate reductase: AC062_0648.
* Folate => Tetrahydrofolate. Tetrahydrofolate + 2 NAD+ <=> Folate + 2 NADH + 2 H+ (R00937, EC 1.5.1.3). Catalysed by dihydrofolate reductase: AC062_0648.
* Tetrahydrofolate <=> THF-L-glutamate. ATP + Tetrahydrofolate + L-Glutamate <=> ADP + Orthophosphate + THF-L-glutamate (R00942, EC 6.3.2.17). Catalysed by dihydrofolate synthase / folylpolyglutamate synthase: AC062_0026.
* Folate => Tetrahydrofolate. Tetrahydrofolate + 2 NADP+ <=> Folate + 2 NADPH + 2 H+ (R00940, EC 1.5.1.3). Catalysed by dihydrofolate reductase: AC062_0648.
* Dihydrofolate <=> Folate. Dihydrofolate + NADP+ <=> Folate + NADPH + H+ (R02236, EC 1.5.1.3). Catalysed by dihydrofolate reductase: AC062_0648.
* Thiamine => 5-(2-Hydroxyethyl)-4-methylthiazole + 4-Amino-5-hydroxymethyl-2-methylpyrimidine. Thiamine + H2O <=> 4-Amino-5-hydroxymethyl-2-methylpyrimidine + 5-(2-Hydroxyethyl)-4-methylthiazole + H+ (R02133, EC 3.5.99.2). Catalysed by thiaminase (transcriptional activator TenA): AC062_0038.
* 4-Amino-5-hydroxymethyl-2-methylpyrimidine => 4-Amino-2-methyl-5-(phosphooxymethyl)pyrimidine. ATP + 4-Amino-5-hydroxymethyl-2-methylpyrimidine <=> ADP + 4-Amino-2-methyl-5-(phosphooxymethyl)pyrimidine (R03471, EC 2.7.1.49). Catalysed by hydroxymethylpyrimidine/phosphomethylpyrimidine kinase: AC062_0036.
* 5-(2-Hydroxyethyl)-4-methylthiazole => 4-Methyl-5-(2-phosphooxyethyl)thiazole. ATP + 5-(2-Hydroxyethyl)-4-methylthiazole <=> ADP + 4-Methyl-5-(2-phosphooxyethyl)thiazole (R04448, EC 2.7.1.50). Catalysed by hydroxyethylthiazole kinase: AC062_0037.
* Enzyme N6-(dihydrolipoyl)lysine <=> Enzyme N6-(lipoyl)lysine. Enzyme N6-(dihydrolipoyl)lysine + NAD+ <=> Enzyme N6-(lipoyl)lysine + NADH + H+ (R07618, EC 1.8.1.4). Catalysed by dihydrolipoyl dehydrogenase: AC062_0198.
* Pyridoxal <=> Pyridoxal phosphate. ATP + Pyridoxal <=> ADP + Pyridoxal phosphate (R00174, EC 2.7.1.35). Catalysed by pyridoxine kinase: AC062_0443.
* L-Methionine => S-Adenosyl-L-methionine. Orthophosphate + Diphosphate + S-Adenosyl-L-methionine <=> ATP + L-Methionine + H2O (R00177, EC 2.5.1.6). Catalysed by S-adenosylmethionine synthetase: AC062_1990.
* Pyridoxine <=> Pyridoxine phosphate. ATP + Pyridoxine <=> ADP + Pyridoxine phosphate (R01909, EC 2.7.1.35). Catalysed by pyridoxine kinase: AC062_0443.
* L-Cysteine => [Enzyme]-S-sulfanylcysteine. [Enzyme]-cysteine + L-Cysteine <=> [Enzyme]-S-sulfanylcysteine + L-Alanine (R07460, EC 2.8.1.7). Catalysed by cysteine desulfurase: AC062_0406.
* 7,8-Dihydrobiopterin => Tetrahydrobiopterin. Tetrahydrobiopterin + NADP+ <=> 7,8-Dihydrobiopterin + NADPH + H+ (R11765, EC 1.5.1.3). Catalysed by dihydrofolate reductase: AC062_0648.
* THF-polyglutamate <=> THF-polyglutamate. ATP + THF-polyglutamate(n) + L-Glutamate <=> ADP + Orthophosphate + THF-polyglutamate(n+1) (R04241, EC 6.3.2.17). Catalysed by dihydrofolate synthase / folylpolyglutamate synthase: AC062_0026.

The pathway described above: Biosynthesis of cofactors - Pasteurellaceae bacterium NI1060
KEGG pathway pban01240
Class: Pathway map

## Modules complete in this genome
* Riboflavin biosynthesis, plants and bacteria, GTP => riboflavin/FMN/FAD (M00125)
* Tetrahydrofolate biosynthesis, GTP => THF (M00126)
* Adenine ribonucleotide biosynthesis, IMP => ADP,ATP (M00049)
* Pyrimidine ribonucleotide biosynthesis, UMP => UDP/UTP,CDP/CTP (M00052)
* Coenzyme A biosynthesis, pantothenate => CoA (M00120)
* Heme biosynthesis, plants and bacteria, glutamate => heme (M00121)
* Biotin biosynthesis, pimeloyl-ACP/CoA => biotin (M00123)
* Pimeloyl-ACP biosynthesis, BioC-BioH pathway, malonyl-ACP => pimeloyl-ACP (M00572)
* Lipoic acid biosynthesis, plants and bacteria, octanoyl-ACP => dihydrolipoyl-E2/H (M00881)
